Path2Models BMID000000140996: Cysteine and methionine metabolism
Organism: Yarrowia lipolytica (strain CLIB 122 / E 150)
41 reactions and 30 genes.
The model assigns no subsystems; reactions are grouped by the KEGG pathway of their KEGG reaction, so a group may be only a fragment of its pathway. Arrows are two-way because the pipeline did not curate directions.

reaction | equation | compartment | EC | gene rule | PMID
L-serine hydro-lyase (adding homocysteine; L-cystathionine-forming) | H2O + L-cystathionine dizwitterion ⇌ homocysteine zwitterion + L-serine | intracellular | 4.2.1.22 | YALI0E09108g | -
L-cystathionine L-homocysteine-lyase (deaminating; pyruvate-forming) | H2O + L-cystathionine dizwitterion ⇌ homocysteine zwitterion + NH4(+) + pyruvate | intracellular | 4.4.1.8 | YALI0D00605g | -
5-Methyltetrahydropteroyltri-L-glutamate:L-homocysteine S-methyltransferase | homocysteine zwitterion + 5-methyltetrahydropteroyltri-L-glutamate(4-) ⇌ tetrahydropteroyltri-L-glutamate(4-) + L-methionine zwitterion | intracellular | 2.1.1.14 | YALI0E12683g or YALI0F25641g | -
R07396 | 4-methylthio-2-oxobutanoate + L-glutamate ⇌ 2-oxoglutarate + L-methionine zwitterion | intracellular | 2.6.1.2, 2.6.1.42, 2.6.1.5, 2.6.1.57, 2.6.1.6, 2.6.1.73 | YALI0E20977g | -
L-cysteate:2-oxoglutarate aminotransferase | 2-oxoglutarate + L-cysteate(1-) ⇌ 3-sulfonatopyruvate(2-) + L-glutamate | intracellular | 2.6.1.1 | YALI0B02178g or YALI0F29337g | -
3-sulfino-L-alanine:2-oxoglutarate aminotransferase | 2-oxoglutarate + 3-sulfino-L-alanine ⇌ 3-sulfinyl-pyruvate + L-glutamate | intracellular | 2.6.1.-, 2.6.1.1 | YALI0B02178g or YALI0F29337g | -
L-Cysteine:2-oxoglutarate aminotransferase | 2-oxoglutarate + L-cysteine zwitterion ⇌ 3-mercaptopyruvate + L-glutamate | intracellular | 2.6.1.1, 2.6.1.3 | YALI0B02178g or YALI0F29337g | -
3-Mercaptopyruvate:cyanide sulfurtransferase | pyruvate + trioxidosulfanidosulfate(1-) ⇌ 3-mercaptopyruvate + HSO(3)(-) | intracellular | 2.8.1.2 | YALI0F23551g | -
L-cysteine:2-oxoglutarate aminotransferase | 2-oxoglutarate + L-cysteine zwitterion ⇌ 3-mercaptopyruvate + glutamate(1-) | intracellular | 2.6.1.1 | YALI0B02178g or YALI0F29337g | -
O-acetyl-L-homoserine acetate-lyase (L-homocysteine forming) | H(+) + thioredoxin + trioxidosulfanidosulfate(1-) + O-acetyl-L-homoserine zwitterion ⇌ homocysteine zwitterion + thioredoxin disulfide + acetate + HSO(3)(-) | intracellular | 2.5.1.49 | YALI0C22088g or YALI0D17402g or YALI0D25168g | -
O3-acetyl-L-serine:hydrogen-sulfide 2-amino-2-carboxyethyltransferase | acetate + L-cysteine zwitterion ⇌ O-acetyl-L-serine zwitterion + hydrogen sulfide | intracellular | 2.5.1.47, 2.5.1.49, 2.5.1.65, 4.2.99.8 | YALI0E08536g or YALI0F14047g | -
O4-succinyl-L-homoserine:hydrogen sulfide S-(3-amino-3-carboxypropyl)transferase | O-succinyl-L-homoserinate(1-) + hydrogen sulfide ⇌ homocysteine zwitterion + succinate(2-) | intracellular | 2.5.1.-, 2.5.1.48, 4.2.99.9 | YALI0C22088g or YALI0D17402g | -
S-Adenosyl-L-homocysteine hydrolase | S-adenosyl-L-homocysteine + H2O ⇌ homocysteine zwitterion + adenosine | intracellular | 3.3.1.1 | YALI0F11759g | -
S-Adenosyl-L-methionine:L-homocysteine S-methyltransferase | H(+) + S-adenosyl-L-homocysteine + L-methionine zwitterion ⇌ homocysteine zwitterion + S-adenosyl-L-methionine | intracellular | 2.1.1.-, 2.1.1.10 | YALI0F25641g or YALI0E12683g | -
S-adenosyl-L-methionine carboxy-lyase [(5-deoxy-5-adenosyl)(3-aminopropyl)methylsulfonium-forming] | H(+) + S-adenosyl-L-methionine ⇌ CO(2) + S-adenosylmethioninaminium | intracellular | 4.1.1.50 | YALI0E20361g | -
S-adenosylmethioninamine:putrescine 3-aminopropyltransferase | H(+) + spermidine(3+) + 5'-S-methyl-5'-thioadenosine ⇌ putrescine + S-adenosylmethioninaminium | intracellular | 2.5.1.16 | YALI0E33143g | -
S-adenosylmethioninamine:spermidine 3-aminopropyltransferase | H(+) + 5'-S-methyl-5'-thioadenosine + spermine(4+) ⇌ spermidine(3+) + S-adenosylmethioninaminium | intracellular | 2.5.1.16, 2.5.1.22 | YALI0E33143g | -
ATP:L-methionine S-adenosyltransferase | H2O + ATP + L-methionine zwitterion ⇌ diphosphate(3-) + S-adenosyl-L-methionine + phosphate | intracellular | 2.5.1.6 | YALI0B14509g | -
O-acetyl-L-homoserine:hydrogen sulfide S-(3-amino-3-carboxypropyl)transferase | O-acetyl-L-homoserine zwitterion + hydrogen sulfide ⇌ homocysteine zwitterion + acetate | intracellular | 2.5.1.49, 4.2.99.10, 4.2.99.8 | YALI0D25168g or YALI0C22088g or YALI0D17402g | -
O-Acetyl-L-homoserine succinate-lyase (adding cysteine) | H(+) + acetate + L-cystathionine dizwitterion ⇌ L-cysteine zwitterion + O-acetyl-L-homoserine zwitterion | intracellular | 2.5.1.48, 2.5.1.49, 4.2.99.9 | YALI0C22088g or YALI0D17402g | -
Acetyl-CoA:L-homoserine O-acetyltransferase | CoA + O-acetyl-L-homoserine zwitterion ⇌ acetyl-CoA(4-) + L-homoserine zwitterion | intracellular | 2.3.1.31 | YALI0C24233g or YALI0E00836g | -
L-Homoserine:NAD+ oxidoreductase | H(+) + NADH(2-) + L-aspartate 4-semialdehyde ⇌ L-homoserine zwitterion + NAD(+) | intracellular | 1.1.1.3 | YALI0D01089g | -
L-homoserine:NADP+ oxidoreductase | H(+) + L-aspartate 4-semialdehyde + NADPH ⇌ L-homoserine zwitterion + NADP(+) | intracellular | 1.1.1.3 | YALI0D01089g | -
L-Aspartate-4-semialdehyde:NADP+ oxidoreductase (phosphorylating) | H(+) + 4-phosphonato-L-aspartic acid(2-) + NADPH ⇌ L-aspartate 4-semialdehyde + NADP(+) + phosphate | intracellular | 1.2.1.11 | YALI0D13596g | -
L-cystathionine cysteine-lyase (deaminating; 2-oxobutanoate-forming) | H2O + L-cystathionine dizwitterion ⇌ NH4(+) + 2-oxobutanoate + L-cysteine zwitterion | intracellular | 4.4.1.1 | YALI0F05874g | -
O-Succinyl-L-homoserine succinate-lyase (deaminating; 2-oxobutanoate-forming) | H(+) + H2O + O-succinyl-L-homoserinate(1-) ⇌ 2 H(+) + NH4(+) + 2-oxobutanoate + succinate(2-) | intracellular | 2.5.1.48, 4.2.99.9 | YALI0C22088g or YALI0D17402g | -
L-Cystine L-Cysteine-lyase (deaminating) | H2O + L-cystine zwitterion ⇌ NH4(+) + pyruvate + 3-disulfanyl-L-alanine zwitterion | intracellular | 4.4.1.1, 4.4.1.8 | YALI0D00605g or YALI0F05874g | -
L-Cysteine hydrogen-sulfide-lyase (deaminating; pyruvate-forming) | H2O + L-cysteine zwitterion ⇌ H(+) + NH4(+) + pyruvate + hydrogen sulfide | intracellular | 4.1.99.1, 4.4.1.1, 4.4.1.8 | YALI0D00605g or YALI0F05874g | -
L-Methionine:oxygen oxidoreductase (deaminating) | H2O + dioxygen + L-methionine zwitterion ⇌ NH4(+) + hydrogen peroxide + 4-methylthio-2-oxobutanoate | intracellular | 1.4.3.2 | YALI0E20977g | -
1,2-dihydroxy-5-(methylthio)pent-1-en-3-one:oxygen oxidoreductase (formate-forming) | H(+) + 4-methylthio-2-oxobutanoate + formate ⇌ dioxygen + 1,2-dihydroxy-3-keto-5-methylthiopentene | intracellular | 1.13.11.54 | YALI0A14498g | -
1,2-dihydroxy-5-(methylthio)pent-1-en-3-one:oxygen oxidoreductase (formate- and CO-forming) | H(+) + dioxygen + 1,2-dihydroxy-3-keto-5-methylthiopentene ⇌ H(+) + 3-(methylthio)propionate + carbon monoxide(1+) + formate | intracellular | 1.13.11.53 | YALI0A14498g | -
2-hydroxy-5-(methylthio)-3-oxopent-1-enyl phosphate phosphohydrolase | H2O + 5-(methylsulfanyl)-2,3-dioxopentyl phosphate(2-) ⇌ H(+) + 1,2-dihydroxy-3-keto-5-methylthiopentene + phosphate | intracellular | 3.1.3.77, 3.1.3.87 | YALI0D16797g | -
L-Cysteine:oxygen oxidoreductase | H(+) + 3-sulfino-L-alanine ⇌ dioxygen + L-cysteine zwitterion | intracellular | 1.13.11.20 | YALI0F11627g | -
O-Succinyl-L-homoserine succinate-lyase (adding cysteine) | H(+) + succinate(2-) + L-cystathionine dizwitterion ⇌ L-cysteine zwitterion + O-succinyl-L-homoserinate(1-) | intracellular | 2.5.1.48, 4.2.99.9 | YALI0C22088g or YALI0D17402g | -
5-Methyltetrahydrofolate:L-homocysteine S-methyltransferase | L-methionine zwitterion + (6S)-5,6,7,8-tetrahydrofolate ⇌ homocysteine zwitterion + 5-methyltetrahydrofolate(2-) | intracellular | 2.1.1.13, 2.1.1.14 | YALI0E12683g or YALI0F25641g | -
Trimethylaminoacetate:L-homosysteine S-methyltransferase | homocysteine zwitterion + betaine ⇌ N,N-dimethylglycine zwitterion + L-methionine zwitterion | intracellular | 2.1.1.5 | YALI0E12683g or YALI0F25641g | -
L-methionine:oxidized-thioredoxin S-oxidoreductase | thioredoxin + L-methionine S-oxide ⇌ thioredoxin disulfide + H2O + L-methionine zwitterion | intracellular | 1.8.4.13, 1.8.4.14, 1.8.4.5 | YALI0F25201g | -
ATP:L-aspartate 4-phosphotransferase | ATP + L-aspartate(1-) ⇌ 4-phosphonato-L-aspartic acid(2-) + ADP | intracellular | 2.7.2.4 | YALI0D11704g | -
S-methyl-5-thio-D-ribulose-1-phosphate hydro-lyase | H2O + 5-(methylsulfanyl)-2,3-dioxopentyl phosphate(2-) ⇌ S-methyl-5-thio-D-ribulose 1-phosphate(2-) | intracellular | 4.2.1.109 | YALI0C20427g | -
5-Methylthio-5-deoxy-D-ribose-1-phosphate ketol-isomerase | S-methyl-5-thio-alpha-D-ribose 1-phosphate(2-) ⇌ S-methyl-5-thio-D-ribulose 1-phosphate(2-) | intracellular | 5.3.1.23 | YALI0A16698g | -
S-methyl-5'-thioadenosine:phosphate S-methyl-5-thio-alpha-D-ribosyl-transferase | adenine + S-methyl-5-thio-alpha-D-ribose 1-phosphate(2-) ⇌ 5'-S-methyl-5'-thioadenosine + phosphate | intracellular | 2.4.2.28 | YALI0B13420g | -